Pyrimidine catabolism in Escherichia coli P0298942 14
Subsystem of AGORA2 Escherichia coli P0298942 14, a genome-scale metabolic model of Escherichia coli P0298942 14, version 2.01. It holds 12 reactions and 7 genes.

1. Cytosine Deaminase (CSND), EC 3.5.4.1
   cytosine + H2O + H+ → Ammonium + uracil  (cytosol)
   Genes: ECP029894214_RS20525
   Rhea 20608; KEGG R00974; MetaNetX MNXR96927

2. Pyrimidine-Nucleoside Phosphorylase (Uracil) (PYNP2r), EC 2.4.2.2, 2.4.2.3
   phosphate + Uridine ⇌ alpha-D-Ribose 1-phosphate + uracil  (cytosol)
   Genes: ECP029894214_RS03020
   Rhea 24391; KEGG R01876; MetaNetX MNXR103377

3. DUTP Diphosphatase (DUTPDP), EC 3.6.1.-, 3.6.1.23, 3.6.1.9
   dUTP + H2O → dUMP + H+ + Diphosphate  (cytosol)
   Genes: ECP029894214_RS03975
   Rhea 10251; KEGG R02100; MetaNetX MNXR97822

4. 5-Nucleotidase (dUMP) (NTD1), EC 3.1.3.5, 3.1.3.89
   dUMP + H2O → Deoxyuridine + phosphate  (cytosol)
   Genes: ECP029894214_RS19740 or ECP029894214_RS08640
   Rhea 29358; KEGG R02102; MetaNetX MNXR102028

5. 5-Methylcytosine aminohydrolase (MCSNAH1r), EC 3.5.4.1
   5-Methylcytosine + H2O + H+ → Ammonium + Thymine  (cytosol)
   Genes: ECP029894214_RS20525
   MetaNetX MNXR83288

6. Thymidine Phosphorylase (TMDPP), EC 2.4.2.2, 2.4.2.4
   phosphate + Thymidine ⇌ 2-Deoxy-D-ribose 1-phosphate + Thymine  (cytosol)
   Genes: ECP029894214_RS00185
   KEGG R01570; MetaNetX MNXR104887

7. 5-Nucleotidase (UMP) (NTD2), EC 3.1.3.5
   H2O + UMP → phosphate + Uridine  (cytosol)
   Genes: ECP029894214_RS19740
   Rhea 29362; KEGG R00963; MetaNetX MNXR102032

8. 5-Nucleotidase (dCMP) (NTD3), EC 3.1.3.5, 3.1.3.89
   dCMP + H2O → Deoxycytidine + phosphate  (cytosol)
   Genes: ECP029894214_RS19740
   Rhea 29366; KEGG R01664; MetaNetX MNXR102033

9. Deoxycytidine Deaminase (DCYTD), EC 3.5.4.5
   Deoxycytidine + H2O + H+ → Deoxyuridine + Ammonium  (cytosol)
   Genes: ECP029894214_RS11370
   Rhea 13436; KEGG R02485; MetaNetX MNXR97207

10. 5-Nucleotidase (CMP) (NTD4), EC 3.1.3.5, 3.1.3.91
   CMP + H2O → Cytidine + phosphate  (cytosol)
   Genes: ECP029894214_RS19740
   Rhea 29370; KEGG R00511; MetaNetX MNXR102034

11. Cytidine Deaminase (CYTD), EC 3.5.4.5
   Cytidine + H2O + H+ → Ammonium + Uridine  (cytosol)
   Genes: ECP029894214_RS11370
   Rhea 16072; KEGG R01878; MetaNetX MNXR97039

12. 5-Nucleotidase (dTMP) (NTD5), EC 3.1.3.35, 3.1.3.5, 3.1.3.89
   dTMP + H2O → phosphate + Thymidine  (cytosol)
   Genes: ECP029894214_RS19740
   Rhea 11083; KEGG R01569; MetaNetX MNXR102035

Genes: ECP029894214_RS20525, ECP029894214_RS11370, ECP029894214_RS03975, ECP029894214_RS19740, ECP029894214_RS08640, ECP029894214_RS03020, ECP029894214_RS00185